Gut microbiome atlas model msp_0275: Inositol phosphate metabolism
Organism: Prevotella stercorea (metagenomic species pangenome msp_0275)
5 reactions.
The model file names no subsystems; reactions are grouped by the subsystem or pathway that their identifiers have in BiGG, VMH, KEGG or MetaCyc, so a group may be only a fragment of its pathway.

1. myo-Inositol 4-phosphate phosphahydrolase (rxn00882), EC 3.1.3.25
   H2O + Inositol 4-phosphate → Phosphate + H+ + L-Inositol  (cytosol)

2. ATP:5-dehydro-2-deoxy-D-gluconate 6-phosphotransferase (rxn03023), EC 2.7.1.92
   ATP + 5-Dehydro-2-deoxy-D-gluconate → ADP + DKHP  (cytosol)

3. 1-Phosphatidyl-D-myo-inositol inositolphosphohydrolase (rxn06362), EC 3.1.4.3, 4.6.1.13
   H2O + 1-Phosphatidyl-myo-inositol → Inositol 1-phosphate + 1,2-Diacyl-sn-glycerol  (cytosol)

4. myo-Inositol 1-phosphate phosphahydrolase (rxn00881), EC 3.1.3.25
   H2O + Inositol 1-phosphate → Phosphate + H+ + L-Inositol  (cytosol)

5. ATP:1-Phosphatidyl-1D-myo-inositol 4-phosphotransferase (rxn06365), EC 2.7.1.67
   ATP + 1-Phosphatidyl-myo-inositol → ADP + Phosphatidylinositol 4-phosphate  (cytosol)